One subsystem of 263.91 (emmamglass/PATHGENN), a genome-scale metabolic model of Francisella tularensis: 3 reactions and 4 genes.
The model file names no subsystems; reactions are grouped by the subsystem or pathway that their identifiers have in BiGG, VMH, KEGG or MetaCyc, so a group may be only a fragment of its pathway.
Identifiers like ftq:RO31_1018 are KEGG genes, often of other species, which seem to stand in for this genome's matching genes.

1. 3,4-Dihydroxyphenylglycolaldehyde Reductase, EC 1.1.1.1
   3,4-Dihydroxymandelaldehyde + NADH + H+ <=> 3,4-Dihydroxyphenylethyleneglycol + NAD  (cytosol)
   Genes: ftq:RO31_1018 or ftm:FTM_0472

2. 3-Fumarylpyruvate Fumarylhydrolase, EC 3.7.1.-, 3.7.1.20, 3.7.1.5
   3-Fumarylpyruvate + H2O => Pyruvate + H+ + Fumarate  (cytosol)
   Genes: aswu:HUW51_13045

3. 5-Carboxymethyl-2-Hydroxymuconate Delta2,Delta4-2-Oxo,Delta3-Isomerase, EC 5.3.3.10
   5-Carboxymethyl-2-hydroxymuconate <=> 5-Carboxy-2-oxohept-3-enedioate  (cytosol)
   Genes: nba:CUN60_02350

Genes: ftq:RO31_1018, ftm:FTM_0472, aswu:HUW51_13045, nba:CUN60_02350

Subsystem: Tyrosine metabolism